Path2Models BMID000000141415: Terpenoid backbone biosynthesis
Organism: Vibrio harveyi (strain ATCC BAA-1116 / BB120)
22 reactions and 27 genes.
The model assigns no subsystems; reactions are grouped by the KEGG pathway of their KEGG reaction, so a group may be only a fragment of its pathway. Arrows are two-way because the pipeline did not curate directions.

reaction | equation | compartment | EC | gene rule | PMID
Acetyl-CoA:acetyl-CoA C-acetyltransferase | CoA + acetoacetyl-CoA(4-) <-> 2 acetyl-CoA(4-) | intracellular | 2.3.1.16, 2.3.1.9 | VIBHAR_01631 or VIBHAR_05366 or VIBHAR_05482 | -
1-Deoxy-D-xylulose-5-phosphate pyruvate-lyase (carboxylating) | H(+) + pyruvate + D-glyceraldehyde 3-phosphate <-> CO(2) + 1-deoxy-D-xylulose 5-phosphate(2-) | intracellular | 2.2.1.7 | VIBHAR_01173 or MetaCyc_GJCH_1164_MONOMER | -
ATP:(R)-5-diphosphomevalonate carboxy-lyase (adding ATP; isopentenyl-diphosphate-forming) | H(+) + CO(2) + ADP + Isopentenyl diphosphate + phosphate <-> ATP + (R)-Mevalonate-5-diphosphate | intracellular | 4.1.1.33 | - | -
ATP:(R)-5-phosphomevalonate phosphotransferase | (R)-Mevalonate-5-diphosphate + ADP <-> H(+) + ATP + (R)-5-phosphonatomevalonate(3-) | intracellular | 2.7.4.2 | - | -
ATP:(R)-mevalonate 5-phosphotransferase | H(+) + (R)-5-phosphonatomevalonate(3-) + ADP <-> ATP + (R)-mevalonate | intracellular | 2.7.1.36 | - | -
(R)-Mevalonate:NADP+ oxidoreductase (CoA acylating) | 2 H(+) + (3S)-3-hydroxy-3-methylglutaryl-CoA(5-) + 2 NADPH <-> CoA + (R)-mevalonate + 2 NADP(+) | intracellular | 1.1.1.34 | VIBHAR_05704 or MetaCyc_GJCH_4690_MONOMER | -
(R)-Mevalonate:NAD+ oxidoreductase (CoA-acetylating) | 2 H(+) + 2 NADH(2-) + (3S)-3-hydroxy-3-methylglutaryl-CoA(5-) <-> CoA + (R)-mevalonate + 2 NAD(+) | intracellular | 1.1.1.88 | VIBHAR_05704 | -
R08210 | Dimethylallyl diphosphate + H2O + NAD(+) <-> H(+) + NADH(2-) + 1-hydroxy-2-methyl-2-(E)-butenyl 4-diphosphate | intracellular | 1.17.1.2 | VIBHAR_00983 | -
(E)-4-hydroxy-3-methylbut-2-en-1-yl-diphosphate:oxidized ferredoxin oxidoreductase (hydrating) | H(+) + 2-C-methyl-D-erythritol 2,4-cyclic diphosphate(2-) + 2 reduced ferredoxin <-> 2 oxidized ferredoxin + H2O + 1-hydroxy-2-methyl-2-(E)-butenyl 4-diphosphate | intracellular | 1.17.7.1 | VIBHAR_01067 or MetaCyc_GJCH_1058_MONOMER | -
dimethyallyl diphosphate:NADP+ oxidoreductase | Dimethylallyl diphosphate + H2O + NADP(+) <-> H(+) + NADPH + 1-hydroxy-2-methyl-2-(E)-butenyl 4-diphosphate | intracellular | 1.17.1.2 | VIBHAR_00983 or MetaCyc_GJCH_975_MONOMER | -
isopentenyl-diphosphate:NAD(P)+ oxidoreductase | H2O + NADP(+) + Isopentenyl diphosphate <-> H(+) + NADPH + 1-hydroxy-2-methyl-2-(E)-butenyl 4-diphosphate | intracellular | 1.17.1.2 | VIBHAR_00983 or MetaCyc_GJCH_975_MONOMER | -
isopentenyl-diphosphate:NAD+ oxidoreductase | H2O + NAD(+) + Isopentenyl diphosphate <-> H(+) + NADH(2-) + 1-hydroxy-2-methyl-2-(E)-butenyl 4-diphosphate | intracellular | 1.17.1.2 | VIBHAR_00983 | -
1-Deoxy-D-xylulose-5-phosphate isomeroreductase | H(+) + NADPH + 1-deoxy-D-xylulose 5-phosphate(2-) <-> 2-C-methyl-D-erythritol 4-phosphate(2-) + NADP(+) | intracellular | 1.1.1.267 | VIBHAR_03231 or MetaCyc_GJCH_3221_MONOMER | -
CTP: 2-C-Methyl-D-erythritol 4-phosphate cytidylyltransferase | H(+) + diphosphate(3-) + 4-CDP-2-C-methyl-D-erythritol(2-) <-> H(+) + 2-C-methyl-D-erythritol 4-phosphate(2-) + CTP(3-) | intracellular | 2.7.7.60 | VIBHAR_03523 or MetaCyc_GJCH_3513_MONOMER | -
2-trans,6-trans-farnesol:NADP+ 1-oxidoreductase | H(+) + (2E,6E)-farnesal + NADPH <-> (2E,6E)-farnesol + NADP(+) | intracellular | 1.1.1.216 | - | -
ATP:4-(Cytidine 5'-diphospho)-2-C-methyl-D-erythritol 2-phosphotransferase | H(+) + 4-CDP-2-C-methyl-D-erythritol 2-phosphate + ADP <-> 4-CDP-2-C-methyl-D-erythritol(2-) + ATP | intracellular | 2.7.1.148 | VIBHAR_01247 or MetaCyc_GJCH_1237_MONOMER | -
2-Phospho-4-(cytidine 5'-diphospho)-2-C-methyl-D-erythritol CMP-lyase (cyclizing) | 4-CDP-2-C-methyl-D-erythritol 2-phosphate <-> 2-C-methyl-D-erythritol 2,4-cyclic diphosphate(2-) + CMP | intracellular | 4.6.1.12 | VIBHAR_03522 or MetaCyc_GJCH_3512_MONOMER | -
Isopentenyl-diphosphate delta3-delta2-isomerase | Dimethylallyl diphosphate <-> Isopentenyl diphosphate | intracellular | 5.3.3.2 | VIBHAR_04924 or MetaCyc_GJCH_3910_MONOMER | -
GPPSYN-RXN | Dimethylallyl diphosphate + Isopentenyl diphosphate <-> Geranyl diphosphate + diphosphate(3-) | intracellular | 2.5.1.1, 2.5.1.10, 2.5.1.29 | VIBHAR_01174 or MetaCyc_GJCH_1165_MONOMER | -
Geranyl-diphosphate:isopentenyl-diphosphate geranyltrans-transferase | Geranyl diphosphate + Isopentenyl diphosphate <-> diphosphate(3-) + Farnesyl diphosphate | intracellular | 2.5.1.1, 2.5.1.10, 2.5.1.29 | VIBHAR_01174 or MetaCyc_GJCH_1165_MONOMER | -
(2E,6E)-farnesyl-diphosphate:isopentenyl-diphosphate cistransferase (adding 8 isopentenyl units) | Farnesyl diphosphate + 8 Isopentenyl diphosphate <-> 8 diphosphate(3-) + Undecaprenyl diphosphate | intracellular | 2.5.1.31 | VIBHAR_03233 or MetaCyc_GJCH_3223_MONOMER | -
(2E,6E)-farnesyl-diphosphate:isopentenyl-diphosphate farnesyltranstransferase (adding 5 isopentenyl units) | Farnesyl diphosphate + 5 Isopentenyl diphosphate <-> 5 diphosphate(3-) + all-trans-Octaprenyl diphosphate | intracellular | 2.5.1.90 | VIBHAR_00798 or MetaCyc_GJCH_790_MONOMER | -

Genes: VIBHAR_01631, VIBHAR_05366, VIBHAR_05482, VIBHAR_01173, MetaCyc_GJCH_1164_MONOMER, VIBHAR_03231, MetaCyc_GJCH_3221_MONOMER, VIBHAR_03523, MetaCyc_GJCH_3513_MONOMER, VIBHAR_01247, MetaCyc_GJCH_1237_MONOMER, VIBHAR_03522, MetaCyc_GJCH_3512_MONOMER, VIBHAR_01067, MetaCyc_GJCH_1058_MONOMER, VIBHAR_05704, MetaCyc_GJCH_4690_MONOMER, VIBHAR_00983, MetaCyc_GJCH_975_MONOMER, VIBHAR_04924, MetaCyc_GJCH_3910_MONOMER, VIBHAR_01174, MetaCyc_GJCH_1165_MONOMER, VIBHAR_03233, MetaCyc_GJCH_3223_MONOMER, VIBHAR_00798, MetaCyc_GJCH_790_MONOMER